EMBL GEMs Leuconostoc gelidum subsp gasicomitatum LMG 18811 type strain LMG 18811: Pyruvate metabolism
Organism: Leuconostoc gelidum subsp gasicomitatum LMG 18811 type strain LMG 18811
9 reactions and 10 genes.
The model file names no subsystems; reactions are grouped by the subsystem or pathway that their identifiers have in BiGG, VMH, KEGG or MetaCyc, so a group may be only a fragment of its pathway.

reaction | equation | compartment | EC | gene rule | PMID
ACKr: Acetate kinase | Acetate + ATP <-> Acetyl phosphate + ADP | cytosol | 2.7.2.15 | WP_010390407.1 or WP_013231645.1 | -
PTAr: Phosphotransacetylase | Acetyl-CoA + Phosphate <-> Acetyl phosphate + CoA | cytosol | 2.3.1.8 | WP_010383410.1 | -
LALDO: D-Lactaldehyde NAD+ oxidoreductase (glutathione-formylating) | Reduced glutathione + D-Lactaldehyde + NAD+ <-> H+ + (R)-S-Lactoylglutathione + NADH | cytosol | - | - | -
LDH_D: D-lactate dehydrogenase | D-Lactate + NAD+ <-> H+ + NADH + Pyruvate | cytosol | 1.1.1.28 | WP_010381657.1 or WP_010387029.1 or WP_010390372.1 or WP_013231212.1 | -
POX2: Pyruvate Oxidase (2) | H+ + H2O + 1.5 O2 + Phosphate + Pyruvate -> Acetyl phosphate + CO2 + 2 Hydrogen peroxide | cytosol | - | WP_013231625.1 | -
ACALD: Acetaldehyde dehydrogenase (acetylating) | Acetaldehyde + CoA + NAD+ <-> Acetyl-CoA + H+ + NADH | cytosol | 1.2.1.10 | WP_010387449.1 | -
ADHEr: Acetaldehyde dehydrogenase | Acetyl-CoA + 2 H+ + 2 NADH -> CoA + Ethanol + 2 NAD+ | cytosol | - | WP_010387449.1 | -
ALCD2x: Alcohol dehydrogenase (ethanol) | Ethanol + NAD+ <-> Acetaldehyde + H+ + NADH | cytosol | 1.1.1.71 | WP_010382959.1 or WP_010387449.1 | -
ALCD2ir: Alcohol dehydrogenase  reverse rxn  acetaldehyde   ethanol | Acetaldehyde + H+ + NADH -> Ethanol + NAD+ | cytosol | 1.1.1.71 | WP_010382959.1 or WP_010387449.1 | -